KBase model GCF_000016745.1: Lipopolysaccharide Biosynthesis / Recycling
Organism: Geotalea uraniireducens Rf4
10 reactions and 1 gene.
The model file names no subsystems; reactions are grouped by the subsystem or pathway that their identifiers have in BiGG, VMH, KEGG or MetaCyc, so a group may be only a fragment of its pathway.

1. LPS heptose kinase I (LPS core synthesis)
   ATP + heptosyl-heptosyl-kdo2-lipidA => ADP + 4 H+ + phospho-heptosyl-heptosyl-kdo2-lipidA  (cytosol)

2. heptosyltransferase III (LPS core synthesis)
   ADP-L-glycero-D-manno-heptose + phospho-heptosyl-heptosyl-kdo2-lipidA <=> ADP + heptosyl-phospho-heptosyl-heptosyl-kdo2-lipidA  (cytosol)
   Genes: GURA_RS19230

3. LPS heptose kinase II (LPS core synthesis)
   ATP + heptosyl-phospho-heptosyl-heptosyl-kdo2-lipidA => ADP + H+ + phospho-heptosyl-phospho-heptosyl-heptosyl-kdo2-lipidA  (cytosol)

4. 3-deoxy-D-manno-octulosonic acid transferase III (LPS core biosynthesis)
   CMP-KDO + phospho-heptosyl-phospho-heptosyl-heptosyl-kdo2-lipidA => CMP + H+ + kdo-phospho-heptosyl-phospho-heptosyl-heptosyl-kdo2-lipidA  (cytosol)

5. rhamnosyltransferase I (LPS core biosynthesis)
   4 H+ + dTDP-rhamnose + kdo-phospho-heptosyl-phospho-heptosyl-heptosyl-kdo2-lipidA => dTDP + inner core oligosaccharide lipid A  (cytosol)

6. glucosyltransferase I (LPS core synthesis)
   UDP-glucose + inner core oligosaccharide lipid A => UDP + 4 H+ + glucosyl-inner core oligosaccharide lipid A  (cytosol)

7. galactosyltransferase I (LPS core synthesis)
   UDP-glucose + glucosyl-inner core oligosaccharide lipid A => UDP + galactosyl-glucosyl-inner core oligosaccharide lipid A  (cytosol)

8. glucosyltransferase II (LPS core synthesis)
   UDP-glucose + galactosyl-glucosyl-inner core oligosaccharide lipid A => UDP + glucosyl-galactosyl-glucosyl-inner core oligosaccharide lipid A  (cytosol)

9. glucosyltransferase III (LPS core synthesis)
   UDP-glucose + glucosyl-galactosyl-glucosyl-inner core oligosaccharide lipid A => UDP + glucosyl-glucosyl-galactosyl-glucosyl-inner core oligosaccharide lipid A  (cytosol)

10. heptosyltransferase IV (LPS core synthesis)
   ADP-L-glycero-D-manno-heptose + glucosyl-glucosyl-galactosyl-glucosyl-inner core oligosaccharide lipid A => ADP + core oligosaccharide lipid A  (cytosol)